Clostridium difficile R20291 (cgj-tang/MAMBO_MCMC_run): Glutamate metabolism
Organism: Clostridioides difficile R20291
5 reactions and 5 genes.
The model file names no subsystems; reactions are grouped by the subsystem or pathway that their identifiers have in BiGG, VMH, KEGG or MetaCyc, so a group may be only a fragment of its pathway.

1. glutamine synthetase (GLNS), EC 6.3.1.2
   ATP + L-glutamate(1-) + Ammonium => ADP + L-glutamine + H+ + phosphate  (cytosol)
   Genes: 645463.20.peg.1269 [g418]

2. glutaminase (GLUN), EC 3.5.1.2
   L-glutamine + H2O => L-glutamate(1-) + Ammonium  (cytosol)
   Genes: 645463.3.peg.515 [g424]

3. glutamate dehydrogenase (NAD) (GLUDxi), EC 1.4.1.4
   L-glutamate(1-) + H2O + NAD+ => 2-Oxoglutarate + H+ + NADH + Ammonium  (cytosol)
   Genes: 645463.20.peg.198 [g423]

4. L-Glutamate:NADP+ oxidoreductase (transaminating) (GLUOX), EC 1.4.1.13
   2 L-glutamate(1-) + NADP+ <=> 2-Oxoglutarate + L-glutamine + H+ + NADPH  (cytosol)
   Genes: 645463.20.peg.824 [g425] or 645463.20.peg.1477 [g426]

5. glutamate synthase (NADPH) (GLUSy), EC 1.4.1.13
   2-Oxoglutarate + L-glutamine + H+ + NADPH => 2 L-glutamate(1-) + NADP+  (cytosol)
   Genes: 645463.20.peg.1477 [g426] and 645463.20.peg.824 [g425]

Genes: 645463.20.peg.1269, 645463.20.peg.198, 645463.3.peg.515, 645463.20.peg.824, 645463.20.peg.1477